One subsystem of LLm1 (Chrats-Melkonian/mi_cheese), a genome-scale metabolic model of an organism or community that the file does not name: 3 reactions and 2 genes.
The model file names no subsystems; reactions are grouped by the subsystem or pathway that their identifiers have in BiGG, VMH, KEGG or MetaCyc, so a group may be only a fragment of its pathway.

reaction | equation | compartment | EC | gene rule | PMID
HPA permease | H+ [periplasm] + 3 Hydroxyphenylacetic acid [periplasm] → H+ [cytosol] + 3 Hydroxyphenylacetic acid [cytosol] | several | - | CHCC10675_ID_11_94 | -
HPA monooxygenase | H+ + Nicotinamide adenine dinucleotide - reduced + O2 + 3 Hydroxyphenylacetic acid → H2O + Nicotinamide adenine dinucleotide + 3-4-Dihydroxyphenylacetate | cytosol | 1.14.14.9 | - | -
Phenylacetic acid transport via outer membrane porin | Phenylacetic acid [extracellular space] ⇌ Phenylacetic acid [periplasm] | several | - | CHCC10675_ID_16_129 | -

Subsystem: Aromatic Acid Breakdown